Iron uptake and metabolism in an organism or community that the file does not name
Subsystem of SRR9220153.asm1 (Gibbons-Lab/2021_microbiome_course_data), a genome-scale metabolic model of an organism or community that the file does not name. It holds 7 reactions and 9 genes.
The model file names no subsystems; reactions are grouped by the subsystem or pathway that their identifiers have in BiGG, VMH, KEGG or MetaCyc, so a group may be only a fragment of its pathway.

- ATP [cytosol] + Fe(III)dicitrate [periplasm] + H2O [cytosol] => ADP [cytosol] + Fe(III)dicitrate [cytosol] + H+ [cytosol] + Phosphate [cytosol]. Iron transport from ferric dicitrate via ABC system  periplasm, encoded by k141_28_18 or (k141_27_33 and k141_27_34).
- 2 Citrate + Iron (Fe3+) <=> Fe(III)dicitrate in the cytosol. Ferric dicitrate chelation, spontaneous (no gene).
- 2 Fe(III)dicitrate + Reduced FMN => 4 Citrate + 2 Fe2+ + FMN C17H19N4O9P + 2 H+ in the cytosol. Ferric dicitrate reductase  fmn, encoded by k141_11_26.
- Ferrypyoverdine P putida KT2440 specific [extracellular space] + H+ [periplasm] => Ferrypyoverdine P putida KT2440 specific [periplasm] + H+ [cytosol]. Ferrypioverdine  Pputida specific  Ton dependent transport, encoded by k141_122_18 and k141_122_19 and k141_231_42.
- 2 Ferrypyoverdine P putida KT2440 specific + Reduced pyrroloquinoline-quinone <=> 2 Fe2+ + 2 H+ + Pyrroloquinoline-quinone + 2 Pyoverdine P putida specific in the periplasm. Ferrypyoverdine  dissociation reduction  Pputida specific, no gene assigned.
- ATP [cytosol] + H2O [cytosol] + Pyoverdine P putida specific [periplasm] => ADP [cytosol] + H+ [cytosol] + Phosphate [cytosol] + Pyoverdine P putida specific [extracellular space]. Pyoverdine export system, encoded by k141_188_22 and k141_274_37.
- Iron (Fe3+) + Pyoverdine P putida specific <=> Ferrypyoverdine P putida KT2440 specific in the extracellular space. Ferripyoverdine complex formation  P putida KT2440 specific, spontaneous (no gene).